183670.0 (lanl/friendlyNets): Exchange and demand reactions
Organism: Macromonas bipunctata
66 reactions.

Boundary reactions, extracellular space, both ways: H+; Fumarate; Succinate; Pb; PPi; Salicin; Cd2+; Cbl; GLUM; D-Fructose; Cu2+; D-Mannitol; NH3; Ni2+; hexanesulfonate; Maltose; K+; Phosphate; Zn2+; Sucrose; ethanesulfonate; Dulcose; Taurine; Spermidine; N-Acetyl-D-glucosamine; Ursin; Putrescine; Citrate; fe3; Sorbitol; D-Mannose; Isethionate; butanesulfonate; Sulfate; Co2+; Hg2+; D-Malate; L-Cysteate; D-Glucose; Fe(III)dicitrate; Na+; MOPS; TRHL; Sulfoacetate; Mg; H2S2O3; Vitamin B12; methanesulfonate; Calomide; H2O; O2; CO2; Enterobactin; Fe-enterochlin.
Boundary reactions, cytosol, leaves the system: S-Adenosyl-4-methylthio-2-oxobutanoate; Biomass; glycogen(n-1).
Boundary reactions, extracellular space, enters the system: Thiamin; Mn2+; GSH; Ca2+; Heme; Glycogen; Cl-; BIOT; 1,2-Diacyl-sn-glycerol dioctadecanoyl.